Peptidoglycan biosynthesis - Xanthomonas sp. CFBP 8443
KEGG pathway xaf00550
Organism: Xanthomonas sp. CFBP 8443 (Prokaryotes > Bacteria > other Gammaproteobacteria > Xanthomonas)
The steps and any description are KEGG's general ones. This genome's genes are matched to them by orthology.
Only part of this genome's gene assignments is listed here.
Class: Metabolism > Glycan biosynthesis and metabolism

[Reactions]
* UDP-N-acetyl-alpha-D-glucosamine => UDP-N-acetyl-3-(1-carboxyvinyl)-D-glucosamine. Phosphoenolpyruvate + UDP-N-acetyl-alpha-D-glucosamine <=> UDP-N-acetyl-3-(1-carboxyvinyl)-D-glucosamine + Orthophosphate (R00660, EC 2.5.1.7). Catalysed by UDP-N-acetylglucosamine 1-carboxyvinyltransferase: murA (NUG20_14925).
* UDP-N-acetylmuramoyl-L-alanyl-gamma-D-glutamyl-L-lysine + D-Alanyl-D-alanine => UDPMurNAc(oyl-L-Ala-D-gamma-Glu-L-Lys-D-Ala-D-Ala). ATP + UDP-N-acetylmuramoyl-L-alanyl-gamma-D-glutamyl-L-lysine + D-Alanyl-D-alanine <=> ADP + Orthophosphate + UDPMurNAc(oyl-L-Ala-D-gamma-Glu-L-Lys-D-Ala-D-Ala) (R04573, EC 6.3.2.10). Catalysed by UDP-N-acetylmuramoyl-tripeptide--D-alanyl-D-alanine ligase: murF (NUG20_04600).
* MurAc(oyl-L-Ala-D-gamma-Glu-L-Lys-D-Ala-D-Ala)-diphospho-undecaprenol => Undecaprenyl-diphospho-N-acetylmuramoyl-(N-acetylglucosamine)-L-alanyl-gamma-D-glutamyl-L-lysyl-D-alanyl-D-alanine. MurAc(oyl-L-Ala-D-gamma-Glu-L-Lys-D-Ala-D-Ala)-diphospho-undecaprenol + UDP-N-acetyl-alpha-D-glucosamine <=> Undecaprenyl-diphospho-N-acetylmuramoyl-(N-acetylglucosamine)-L-alanyl-gamma-D-glutamyl-L-lysyl-D-alanyl-D-alanine + UDP (R05662, EC 2.4.1.227). Catalysed by UDP-N-acetylglucosamine--N-acetylmuramyl-(pentapeptide) pyrophosphoryl-undecaprenol N-acetylglucosamine transferase: murG (NUG20_04615).
* UDP-N-acetylmuramoyl-L-alanyl-gamma-D-glutamyl-meso-2,6-diaminopimelate + D-Alanyl-D-alanine => UDP-N-acetylmuramoyl-L-alanyl-D-glutamyl-6-carboxy-L-lysyl-D-alanyl-D-alanine. ATP + UDP-N-acetylmuramoyl-L-alanyl-gamma-D-glutamyl-meso-2,6-diaminopimelate + D-Alanyl-D-alanine <=> ADP + Orthophosphate + UDP-N-acetylmuramoyl-L-alanyl-D-glutamyl-6-carboxy-L-lysyl-D-alanyl-D-alanine (R04617, EC 6.3.2.10). Catalysed by UDP-N-acetylmuramoyl-tripeptide--D-alanyl-D-alanine ligase: murF.
* Undecaprenyl-diphospho-N-acetylmuramoyl-L-alanyl-D-glutamyl-meso-2,6-diaminopimeloyl-D-alanyl-D-alanine => Undecaprenyl-diphospho-N-acetylmuramoyl-(N-acetylglucosamine)-L-alanyl-D-glutamyl-meso-2,6-diaminopimeloyl-D-alanyl-D-alanine. Undecaprenyl-diphospho-N-acetylmuramoyl-L-alanyl-D-glutamyl-meso-2,6-diaminopimeloyl-D-alanyl-D-alanine + UDP-N-acetyl-alpha-D-glucosamine <=> Undecaprenyl-diphospho-N-acetylmuramoyl-(N-acetylglucosamine)-L-alanyl-D-glutamyl-meso-2,6-diaminopimeloyl-D-alanyl-D-alanine + UDP (R05032, EC 2.4.1.227). Catalysed by UDP-N-acetylglucosamine--N-acetylmuramyl-(pentapeptide) pyrophosphoryl-undecaprenol N-acetylglucosamine transferase: murG.
* UDP-N-acetylmuramoyl-L-alanine => UDP-N-acetyl-alpha-D-muramoyl-L-alanyl-L-glutamate. ATP + UDP-N-acetylmuramoyl-L-alanine + L-Glutamate <=> ADP + Orthophosphate + UDP-N-acetyl-alpha-D-muramoyl-L-alanyl-L-glutamate (R12272, EC 6.3.2.53). Catalysed by UDP-N-acetylmuramoyl-L-alanine---L-glutamate ligase: murD (NUG20_14700).
* trans,trans-Farnesyl diphosphate => di-trans,poly-cis-Undecaprenyl diphosphate. trans,trans-Farnesyl diphosphate + 8 Isopentenyl diphosphate <=> di-trans,poly-cis-Undecaprenyl diphosphate + 8 Diphosphate (R06447, EC 2.5.1.31). Catalysed by undecaprenyl diphosphate synthase: uppS (NUG20_13930).

[Other genes on the map]
* ftsW (NUG20_04610): peptidoglycan glycosyltransferase [K03588; EC 2.4.99.28]
* mrcB (NUG20_15720): penicillin-binding protein 1B [K05365; EC 2.4.99.28, 3.4.16.4]
* pbpC (NUG20_06300): penicillin-binding protein 1C [K05367; EC 2.4.99.28]
* mrdA (NUG20_17910): penicillin-binding protein 2 [K05515; EC 3.4.16.4]
* rodA (NUG20_17905): peptidoglycan glycosyltransferase [K05837; EC 2.4.99.28]
